Vitamin B6 metabolism in Escherichia coli KTE21
Subsystem of AGORA2 Escherichia coli KTE21, a genome-scale metabolic model of Escherichia coli KTE21, version 2.01. It holds 14 reactions and 19 genes.

1. Erythrose 4-phosphate dehydrogenase, EC 1.2.1.72
   D-Erythrose 4-phosphate + H2O + NAD+ <-> 4-Phospho-D-erythronate + 2 H+ + NADH  (cytosol)
   Genes: 1169340.3.2078.peg
   MetaNetX MNXR1822

2. Erythronate 4-phosphate (4per) dehydrogenase, EC 1.1.1.290
   4-Phospho-D-erythronate + NAD+ <-> H+ + NADH + 2-Oxo-3-hydroxy-4-phosphobutanoate  (cytosol)
   Genes: 1169340.3.1408_4.peg or 1169340.3.3221_3.peg or 1169340.3.3672_4.peg
   MetaNetX MNXR4160

3. O-Phospho-4-hydroxy-L-threonine:2-oxoglutarate aminotransferase, EC 2.6.1.52
   L-glutamate + 2-Oxo-3-hydroxy-4-phosphobutanoate <-> 2-Oxoglutarate + O-Phospho-4-hydroxy-L-threonine  (cytosol)
   Genes: 1169340.3.1284.peg
   MetaNetX MNXR32039

4. 4-Hydroxy-L-threonine synthase, EC 4.2.3.1
   H2O + O-Phospho-4-hydroxy-L-threonine -> 4-Hydroxy-L-threonine + phosphate  (cytosol)
   Genes: WP_001520427.1 or WE9_RS24990
   MetaNetX MNXR239

5. NAD-dependent threonine 4-phosphate dehydrogenase, EC 1.1.1.262
   NAD+ + O-Phospho-4-hydroxy-L-threonine <-> 2-Amino-3-oxo-4-phosphonooxybutyrate + H+ + NADH  (cytosol)
   Genes: 1169340.3.263_6.peg
   MetaNetX MNXR85368

6. 4-hydroxythreonine-4-phosphate dehydrogenase, EC 1.1.1.262
   2-Amino-3-oxo-4-phosphonooxybutyrate + H+ -> 3-Amino-2-oxopropyl phosphate + CO2  (cytosol)
   Genes: WE9_RS24740
   MetaNetX MNXR85587

7. pyridoxine 5-phosphate synthase, EC 2.6.99.2
   3-Amino-2-oxopropyl phosphate + 1-deoxy-D-xylulose 5-phosphate -> 2 H2O + H+ + Pyridoxine 5-phosphate + phosphate  (cytosol)
   Genes: 1169340.3.3465.peg
   MetaNetX MNXR8716

8. Pyridoxine 5-Phosphate Oxidase, EC 1.4.3.5
   O2 + Pyridoxine 5-phosphate -> Hydrogen peroxide + Pyridoxal 5-phosphate  (cytosol)
   Genes: 1169340.3.2415.peg
   MetaNetX MNXR4138

9. pyridoxine 5-phosphate oxidase (anaerboic, EC 1.4.3.5
   NAD+ + Pyridoxine 5-phosphate -> H+ + NADH + Pyridoxal 5-phosphate  (cytosol)

10. 4-(phosphonooxy)threonine:NAD oxidoreductase
   NAD+ + O-Phospho-4-hydroxy-L-threonine <-> 3-Amino-2-oxopropyl phosphate + CO2 + NADH  (cytosol)
   Genes: WE9_RS24740

11. Pyridoxamine Kinase, EC 2.7.1.35
   ATP + Pyridoxamine -> ADP + H+ + Pyridoxamine 5-phosphate  (cytosol)
   Genes: (WP_001302086.1 or WE9_RS19240 or WE9_RS23460) or (WE9_RS24995 or WP_000241660.1)
   Rhea 25107; KEGG R02493; MetaNetX MNXR103357

12. Pyridoxamine 5-Phosphate Oxidase, EC 1.4.3.5
   H2O + O2 + Pyridoxamine 5-phosphate -> Hydrogen peroxide + Ammonium + Pyridoxal 5-phosphate  (cytosol)
   Genes: WE9_RS23450
   MetaNetX MNXR84084

13. Pyridoxal Kinase, EC 2.7.1.35
   ATP + Pyridoxal -> ADP + H+ + Pyridoxal 5-phosphate  (cytosol)
   Genes: 1169340.3.2413_11.peg or 1169340.3.3303_11.peg
   Rhea 10227; KEGG R00174; MetaNetX MNXR103361

14. Pyridoxine Kinase, EC 2.7.1.35
   ATP + Pyridoxine -> ADP + H+ + Pyridoxine 5-phosphate  (cytosol)
   Genes: (WP_001302086.1 or WE9_RS19240 or WE9_RS23460) or (WP_000241660.1 or WE9_RS24995)
   Rhea 25111; KEGG R01909; MetaNetX MNXR103362

Genes: WP_001520427.1, WE9_RS24990, WE9_RS24740, 1169340.3.2078.peg, 1169340.3.1284.peg, 1169340.3.2415.peg, 1169340.3.3465.peg, 1169340.3.1408_4.peg, 1169340.3.3221_3.peg, 1169340.3.3672_4.peg, 1169340.3.263_6.peg, WE9_RS23450, WP_001302086.1, WE9_RS19240, WE9_RS23460, WE9_RS24995, WP_000241660.1, 1169340.3.2413_11.peg, 1169340.3.3303_11.peg